One subsystem of AGORA2 Blautia torques ERR1022357, a genome-scale metabolic model of Blautia torques ERR1022357, version 2.01: 10 reactions and 12 genes.

1. 3-deoxy-D-arabino-heptulosonate 7-phosphate synthetase, EC 4.1.2.15
   D-Erythrose 4-phosphate + H2O + Phosphoenolpyruvate → 2-Dehydro-3-deoxy-D-arabino-heptonate 7-phosphate + phosphate  (cytosol)
   Genes: ERR1022357.contigs.RAST.CDS.2365 and unknown gene and ERR1022357.contigs.RAST.CDS.612

2. 3-dehydroquinate synthase, EC 4.2.3.4
   2-Dehydro-3-deoxy-D-arabino-heptonate 7-phosphate → 3-Dehydroquinate + phosphate  (cytosol)
   Genes: ERR1022357.contigs.RAST.CDS.613

3. 3-dehydroquinate dehydratase, irreversible, EC 4.2.1.10
   3-Dehydroquinate → 3-Dehydroshikimate + H2O  (cytosol)
   Genes: ERR1022357.contigs.RAST.CDS.953

4. shikimate dehydrogenase, EC 1.1.1.25
   3-Dehydroshikimate + H+ + NADPH ⇌ NADP+ + Shikimate  (cytosol)
   Genes: ERR1022357.contigs.RAST.CDS.790

5. shikimate kinase, EC 2.7.1.71
   ATP + Shikimate → ADP + H+ + Shikimate 5-phosphate  (cytosol)
   Genes: ERR1022357.contigs.RAST.CDS.490 or ERR1022357.contigs.RAST.CDS.2127

6. 3-phosphoshikimate 1-carboxyvinyltransferase, EC 2.5.1.19
   Phosphoenolpyruvate + Shikimate 5-phosphate ⇌ 5-O-(1-Carboxyvinyl)-3-phosphoshikimate + phosphate  (cytosol)
   Genes: ERR1022357.contigs.RAST.CDS.644

7. chorismate synthase, EC 4.2.3.5
   5-O-(1-Carboxyvinyl)-3-phosphoshikimate → chorismate + phosphate  (cytosol)
   Genes: ERR1022357.contigs.RAST.CDS.571

8. L-arogenate:2-oxoglutarate aminotransferase, EC 2.6.1.57
   L-Arogenate + Oxaloacetate ⇌ L-aspartate + Prephenate  (cytosol)
   Genes: ERR1022357.contigs.RAST.CDS.714

9. prephenate dehydratase, EC 4.2.1.51
   H+ + Prephenate → CO2 + H2O + keto-phenylpyruvate  (cytosol)
   Genes: ERR1022357.contigs.RAST.CDS.2361

10. Phenylalanine Transaminase, EC 2.6.1.1, 2.6.1.42, 2.6.1.5, 2.6.1.57, 2.6.1.58, 2.6.1.9
   2-Oxoglutarate + L-phenylalanine ⇌ L-glutamate + keto-phenylpyruvate  (cytosol)
   Genes: ERR1022357.contigs.RAST.CDS.714 or (unknown gene and ERR1022357.contigs.RAST.CDS.715)

Subsystem: Phenylalanine metabolism